# Phospholipid Biosynthesis CL(10:0/15:1(9Z)/20:0/23:1(11Z)) (PW756709)

Organism: Escherichia coli
Category: Metabolic

## Description
Phospholipids are membrane components in E. coli. The major phospholipids of E. coli are phosphatidylethanolamine, phosphatidylglycerol and cardiolipin. All phospholipids contain sn-glycerol-3-phosphate esterified with fatty acids at the sn-1 and sn-2 positions. The reaction starts from a glycerone phosphate (dihydroxyacetone phosphate) produced in glycolysis. The glycerone phosphate is transformed to a sn-glycerol 3-phosphate (glycerol 3 phosphate) by NADPH driven glycerol-3-phosphate dehydrogenase. Sn-glycerol 3-phosphate is transformed to a 1-acyl-sn-glycerol 3-phosphate(1-oleyl-2-lyso-phosphatidate , 1-palmitoylglycerol 3-phosphate , 1-stearoyl-sn-glycerol 3-phosphate). This can be achieve by a sn-glycerol-3-phosphate 1-0-acyltransferase that interacts either with a long-chain acyl-CoA or with an acyl-[acp]. The 1-acyl-sn-glycerol 3-phosphate is transformed into a 1,2-diacyl-sn-glycerol 3-phosphate through a 1-acylglycerol-3-phosphate O-acyltransferase. This compound is then converted into a CPD-diacylglycerol through a CTP (phosphatidate cytididyltransferase. CPD-diacylglycerol can be transformed either to a L-1-phosphatidylserine or a L-1-phosphatidylglycerol-phosphate through a phosphatidylserine synthase or a phosphatidylglycerophosphate synthase respectively. The L-1-phosphatidylserine transforms into L-1-phosphatidylethanolamine through a phosphatidylserine decarboxylase, o the other hand L-1-phosphatidylglycerol-phosphate gets transformed into a L-1-phosphatidyl-glycerol through a phosphatidylglycerophosphatase. These 2 products combines produce a cardiolipin and a ethanolamine. The L-1 phosphatidyl-glycerol can also interact with cardiolipin synthase resulting in a glycerol and a cardiolipin.

## References
PMID 26443744